Lysine metabolism in Staphylococcus aureus subsp aureus WW2703 97
Subsystem of AGORA2 Staphylococcus aureus subsp aureus WW2703 97, a genome-scale metabolic model of Staphylococcus aureus subsp aureus WW2703 97, version 2.01. It holds 7 reactions and 7 genes.

1. 4-hydroxy-tetrahydrodipicolinate synthase
   L-Aspartate 4-semialdehyde + Pyruvate ⇌ 4-hydroxy-tetrahydrodipicolinate + H2O + H+  (cytosol)
   Genes: 585161.3.1616.peg

2. 4-hydroxy-tetrahydrodipicolinate reductase
   4-hydroxy-tetrahydrodipicolinate + H+ + NADH ⇌ H2O + NAD+ + 2,3,4,5-Tetrahydrodipicolinate  (cytosol)
   Genes: 585161.3.1617.peg

3. L,L-diaminopimelate aminotransferase (irreversible)
   L-glutamate + H2O + H+ + 2,3,4,5-Tetrahydrodipicolinate → LL-2,6-Diaminoheptanedioate + 2-Oxoglutarate  (cytosol)
   Genes: 585161.3.1618.peg

4. diaminopimelate epimerase, EC 5.1.1.7
   LL-2,6-Diaminoheptanedioate ⇌ meso-2,6-Diaminoheptanedioate  (cytosol)
   Genes: SAYG_RS12585

5. diaminopimelate decarboxylase, EC 4.1.1.20
   meso-2,6-Diaminoheptanedioate + H+ → CO2 + L-lysine  (cytosol)
   Genes: 585161.3.1399_21.peg

6. Acetyl-L,L-diaminopimelate aminotransferase, EC 2.6.1.-
   2-Oxoglutarate + N6-Acetyl-LL-2,6-diaminoheptanedioate ⇌ N Acetyl L 2 amino 6 oxopimelate + L-glutamate  (cytosol)
   Genes: 585161.3.1619.peg

7. N-acetyl-L,L-diaminopimelate deacetylase irreversible
   H2O + N6-Acetyl-LL-2,6-diaminoheptanedioate → LL-2,6-Diaminoheptanedioate + Acetate  (cytosol)
   Genes: 585161.3.1620_18.peg